blankName (saracardoso/Metabolic_Models): Heme degradation
Organism: Homo sapiens
3 reactions and 3 genes.

1. Heme Oxygenase 1 (MAR01450), EC 1.14.99.3
   5 H+ + heme + 3 NADPH + 3 O2 → biliverdin + CO + Fe2+ + 3 H2O + 3 NADP+  (cytosol)
   Genes: HMOX1 or HMOX2
   Evidence: PMID 16356137
   MetaNetX MNXR100681

2. Bilirubin Di-Glucuronide Production (MAR07813)
   bilirubin-monoglucuronoside + UDP-glucuronate → bilirubin-bisglucuronoside + UDP  (endoplasmic reticulum)
   Genes: UGT1A8
   Evidence: PMID 6806320, 19880533 Closed in the default model.

3. UDP-Glucuronosyltransferase 1-10 Precursor, Cytosol (MAR11321)
   bilirubin + UDP-glucuronate → bilirubin-monoglucuronoside + UDP  (cytosol)
   Evidence: PMID 21749716 Closed in the default model.

Genes: HMOX1, HMOX2, UGT1A8